Glutathione metabolism in Staphylococcus aureus PPUKM 261 2009
Subsystem of AGORA2 Staphylococcus aureus PPUKM 261 2009, a genome-scale metabolic model of Staphylococcus aureus PPUKM 261 2009, version 2.01. It holds 6 reactions and 4 genes.

1. (5-Glutamyl)-peptide:amino-acid 5-glutamyltransferase (5GLUP5T1), EC 2.3.2.2
   L-3-Cyanoalanine + L-glutamate + proton <-> gamma-Glutamyl-beta-cyanoalanine + Water  (cytosol)
   Genes: C766_RS0100995
   MetaNetX MNXR74185

2. (5-Glutamyl)-peptide:amino-acid 5-glutamyltransferase (5GLUP5T2), EC 2.3.2.2
   L-3-Cyanoalanine + L-glutamate + 2 proton -> gamma-Glutamyl-3-aminopropiononitrile + Carbon dioxide + Water  (cytosol)
   Genes: C766_RS0100995
   MetaNetX MNXR79647

3. Alanyl Aminopeptidase (Cys-Gly) (AMPTASECG), EC 3.4.11.1, 3.4.11.2, 3.4.11.23, 3.4.13.-, 3.4.13.18
   L-cysteinylglycine + Water -> L-cysteine + Glycine  (cytosol)
   Genes: C766_RS0109490 or C766_RS0104615 or C766_RS0107620
   Rhea 28786; KEGG R00899; MetaNetX MNXR95828

4. Gamma-Glutamylcysteine Synthetase (GLUCYS), EC 6.3.2.2
   ATP + L-cysteine + L-glutamate -> ADP + gamma-L-Glutamyl-L-cysteine + proton + hydrogenphosphate  (cytosol)
   Rhea 13288; KEGG R00894; MetaNetX MNXR100074

5. Glutathione Synthetase (GTHS), EC 6.3.2.3
   ATP + gamma-L-Glutamyl-L-cysteine + Glycine -> ADP + Reduced glutathione + proton + hydrogenphosphate  (cytosol)
   Rhea 13560; KEGG R00497; MetaNetX MNXR100450

6. Gamma-glutamyltransferase (GGTA), EC 2.3.2.2
   L-cysteinylglycine + L-glutamate -> Reduced glutathione + Water  (cytosol)
   Genes: C766_RS0100995
   MetaNetX MNXR31648